Glutathione metabolism in Latilactobacillus curvatus
Subsystem of Latilactobacillus_curvatus_ELA204023_testmultiplegenomes (TheMEMOLab/SalmonMicrobialGenomeAtlas_SMGA), a genome-scale metabolic model of Latilactobacillus curvatus. It holds 3 reactions and 4 genes.

1. Alanyl Aminopeptidase (Cys-Gly) (AMPTASECG), EC 3.4.11.1, 3.4.11.2, 3.4.11.23
   L-cysteinylglycine + H2O => L-cysteine + Glycine  (cytosol)
   Genes: Latilactobacillus_curvatus_ELA204023__testmultiplegenomes.RAST.CDS.1573

2. Gamma-Glutamylcysteine Synthetase (GLUCYS), EC 6.3.2.2
   ATP + L-cysteine + L-glutamate => ADP + gamma-L-Glutamyl-L-cysteine + H+ + phosphate  (cytosol)
   Genes: (Latilactobacillus_curvatus_ELA204023__testmultiplegenomes.RAST.CDS.1866 or Latilactobacillus_curvatus_ELA204023__testmultiplegenomes.RAST.CDS.567) or Latilactobacillus_curvatus_ELA204023__testmultiplegenomes.RAST.CDS.1867

3. Glutathione Synthetase (GTHS), EC 6.3.2.3
   ATP + gamma-L-Glutamyl-L-cysteine + Glycine => ADP + Reduced glutathione + H+ + phosphate  (cytosol)
   Genes: Latilactobacillus_curvatus_ELA204023__testmultiplegenomes.RAST.CDS.1866 or Latilactobacillus_curvatus_ELA204023__testmultiplegenomes.RAST.CDS.567